Transport, extracellular in Dehalobacterium formicoaceticum DMC
Subsystem of EMBL GEMs Dehalobacterium formicoaceticum DMC, a genome-scale metabolic model of Dehalobacterium formicoaceticum DMC. It holds 28 reactions and 20 genes.
The model file names no subsystems; reactions are grouped by the subsystem or pathway that their identifiers have in BiGG, VMH, KEGG or MetaCyc, so a group may be only a fragment of its pathway.

1. Acetoacetate transport via proton symport (ACACt2)
   Acetoacetate [extracellular space] + H+ [extracellular space] ⇌ Acetoacetate [cytosol] + H+ [cytosol]

2. Acetaldehyde reversible transport (ACALDt)
   Acetaldehyde [extracellular space] ⇌ Acetaldehyde [cytosol]
   Genes: none (spontaneous)

3. D arabinose reversible transport (ARAB_Dt)
   D Arabinose [extracellular space] ⇌ D Arabinose [cytosol]

4. L arganine reversible transport via proton symport (ARGt2r)
   L-Arginine [extracellular space] + H+ [extracellular space] → L-Arginine [cytosol] + H+ [cytosol]
   Genes: WP_089612582.1

5. Lysine/Cadaverine antiporter (CADVt)
   1,5-Diaminopentane [cytosol] + H+ [extracellular space] + L-Lysine [extracellular space] → H+ [cytosol] + L-Lysine [cytosol] + 1,5-Diaminopentane [extracellular space]

6. Choline transport via proton symport (CHLt2)
   Choline [extracellular space] + H+ [extracellular space] ⇌ Choline [cytosol] + H+ [cytosol]
   Genes: WP_089612345.1

7. CO2 transporter via diffusion (CO2t)
   CO2 [extracellular space] ⇌ CO2 [cytosol]
   Genes: none (spontaneous)

8. Carnitine/butyrobetaine antiporter (CRNt7)
   Gamma-butyrobetaine [cytosol] + L-Carnitine [extracellular space] → L-Carnitine [cytosol] + Gamma-butyrobetaine [extracellular space]
   Genes: WP_089609526.1

9. Glycine reversible transport via proton symport (GLYt2r)
   Glycine [extracellular space] + H+ [extracellular space] ⇌ Glycine [cytosol] + H+ [cytosol]
   Genes: WP_089608814.1

10. Guanine transport (GUAt)
   Guanine [extracellular space] ⇌ Guanine [cytosol]

11. H2O transport via diffusion (H2Ot)
   H2O [extracellular space] ⇌ H2O [cytosol]
   Genes: none (spontaneous)

12. H2St
   Hydrogen sulfide [extracellular space] ⇌ Hydrogen sulfide [cytosol]
   Genes: none (spontaneous)

13. Potassium reversible transport  via proton symport (Kt2r)
   H+ [extracellular space] + Potassium [extracellular space] → H+ [cytosol] + Potassium [cytosol]
   Genes: WP_089610346.1

14. L lactate reversible transport via proton symport (L_LACt2r)
   H+ [extracellular space] + L-Lactate [extracellular space] ⇌ H+ [cytosol] + L-Lactate [cytosol]

15. Sodium proton antiporter  HNA is 11 (NAt3_1)
   Sodium [cytosol] + H+ [extracellular space] → H+ [cytosol] + Sodium [extracellular space]
   Genes: WP_089608626.1 or WP_089609056.1 or WP_089609822.1 or WP_089609823.1 or WP_089609824.1 or WP_089609825.1 or WP_089609826.1 or WP_089612548.1

16. Ammonia reversible transport (NH4t)
   Ammonium [extracellular space] ⇌ Ammonium [cytosol]
   Genes: none (spontaneous)

17. NMN transport via NMN glycohydrolase (NMNt7), EC 3.2.2.14
   H2O [cytosol] + NMN [extracellular space] → H+ [cytosol] + Nicotinamide [cytosol] + Alpha-D-Ribose 5-phosphate [cytosol]

18. NO transport (diffusion) (NOt)
   Nitric oxide [extracellular space] ⇌ Nitric oxide [cytosol]

19. O2 transport  diffusion (O2t)
   O2 [extracellular space] ⇌ O2 [cytosol]
   Genes: none (spontaneous)

20. Phosphate reversible transport via symport (PIt2r)
   H+ [extracellular space] + Phosphate [extracellular space] ⇌ H+ [cytosol] + Phosphate [cytosol]
   Genes: WP_089608753.1

21. Pantothenate sodium symporter (PNTOt4)
   Sodium [extracellular space] + (R)-Pantothenate [extracellular space] ⇌ Sodium [cytosol] + (R)-Pantothenate [cytosol]
   Genes: WP_089608586.1

22. L proline reversible transport via proton symport (PROt2r)
   H+ [extracellular space] + L-Proline [extracellular space] ⇌ H+ [cytosol] + L-Proline [cytosol]
   Genes: WP_089608937.1 or WP_089610156.1

23. Na+/Proline-L symporter (PROt4)
   Sodium [extracellular space] + L-Proline [extracellular space] → Sodium [cytosol] + L-Proline [cytosol]
   Genes: WP_089608937.1

24. SO4t4 2 (SO4t4_2)
   2 Sodium [extracellular space] + Sulfate [extracellular space] → 2 Sodium [cytosol] + Sulfate [cytosol]
   Genes: WP_089609736.1

25. Spermidine transport out via proton antiport (SPMDt3)
   Spermidine [cytosol] + H+ [extracellular space] → H+ [cytosol] + Spermidine [extracellular space]
   Genes: WP_089611911.1

26. Uracil transport via facilated diffusion (URAt)
   Uracil [extracellular space] ⇌ Uracil [cytosol]
   Genes: WP_089610046.1

27. Urea transport via facilitate diffusion (UREAt)
   Urea [extracellular space] ⇌ Urea [cytosol]

28. Xanthosine transport in via proton symport (XTSNt2)
   H+ [extracellular space] + Xanthosine [extracellular space] ⇌ H+ [cytosol] + Xanthosine [cytosol]

Genes: WP_089612582.1, WP_089612345.1, WP_089609526.1, WP_089608814.1, WP_089610346.1, WP_089608626.1, WP_089609056.1, WP_089609822.1, WP_089609823.1, WP_089609824.1, WP_089609825.1, WP_089609826.1, WP_089612548.1, WP_089608753.1, WP_089608586.1, WP_089608937.1, WP_089610156.1, WP_089609736.1, WP_089611911.1, WP_089610046.1